SRR9206106.asm1 (Gibbons-Lab/2021_microbiome_course_data): genome-scale metabolic model of an organism or community that the file does not name
File SRR9206106.asm1.xml.gz in the GitHub repository Gibbons-Lab/2021_microbiome_course_data.
Description: This model was built with CarveMe version 1.5.1

The model has 2468 reactions, 1491 metabolites and 730 genes. Metabolites by compartment: cytosol 999, periplasm 259, extracellular space 233.
The model file names no subsystems; reactions are grouped by the subsystem or pathway that their identifiers have in BiGG, VMH, KEGG or MetaCyc, so a group may be only a fragment of its pathway.

Subsystems (reactions, genes):
- Exchange and demand reactions: 228, 0
- Transport, Inner Membrane: 199, 76
- Transport: 133, 91
- Nucleotide Salvage Pathway: 128, 64
- Cofactor and Prosthetic Group Biosynthesis: 126, 107
- Alternate Carbon Metabolism: 124, 99
- Glycerophospholipid metabolism: 99, 12
- PHAs Metabolism: 86, 4
- Transport, Outer Membrane Porin: 76, 4
- Fatty Acid Metabolism: 64, 10
- Inorganic Ion Transport and Metabolism: 48, 51
- Reactions with no subsystem: 46, 32
- Cell Envelope Biosynthesis: 44, 30
- Transport, Outer Membrane: 39, 10
- Transport, extracellular: 39, 30
- Membrane Lipid Metabolism: 38, 14
- Nucleotide Metabolism: 38, 15
- Murein Recycling: 35, 17
- Amino Acid Metabolism: 32, 23
- Arginine and proline metabolism: 31, 19
- Purine and Pyrimidine Biosynthesis: 28, 32
- Methionine Metabolism: 27, 20
- Glycolysis / Gluconeogenesis: 27, 42
- Oxidative Phosphorylation: 27, 38
- Cofactor and Prosthetic Group Metabolism: 24, 27
- Valine, leucine, and isoleucine metabolism: 22, 19
- Tyrosine, Tryptophan, and Phenylalanine Metabolism: 20, 26
- Pyrimidine metabolism: 20, 8
- Histidine metabolism: 19, 16
- Pyruvate metabolism: 18, 24
- Butanoate metabolism: 17, 15
- Citric Acid Cycle: 17, 22
- Folate Metabolism: 17, 18
- Transport, solvent extrusion: 17, 8
- Threonine and Lysine Metabolism: 17, 21
- Cysteine Metabolism: 16, 24
- Amino acids and related molecules: 16, 12
- Pentose phosphate pathway: 15, 17
- Glycine and Serine Metabolism: 13, 17
- Murein Biosynthesis: 12, 9
- Nitrogen metabolism: 12, 10
- Xenobiotic tolerance: 11, 3
- Lipid Metabolism: 10, 5
- Purine metabolism: 10, 7
- Lysine metabolism: 10, 4
- ATP-driven transport: 10, 6
- Valine, leucine and isoleucine degradation: 10, 10
- Alanine and Aspartate Metabolism: 9, 13
- Glutamate metabolism: 9, 16
- Energy Production and Conversion: 8, 6
- Glycine, serine and threonine metabolism: 8, 10
- Iron uptake and metabolism: 8, 2
- Polyprenyl Metabolism: 8, 4
- Metabolite Repair: 8, 2
- Nucleotides and nucleic acids: 7, 4
- Fructose and mannose metabolism: 7, 8
- Lysine biosynthesis: 7, 5
- Methylglyoxal Metabolism: 7, 11
- Vitamins and Cofactor Biosynthesis: 7, 5
- Fatty acid activation: 7, 6
- Mannan Metabolism: 7, 1
- Transport, ABC system: 6, 6
- Carbohydrate Metabolism: 6, 3
- Secondary transporters: 6, 7
- Selenoamino acid metabolism: 6, 6
- Nucleotides: 6, 6
- Folate biosynthesis: 6, 4
- NAD Metabolism: 6, 7
- Central Metabolism: 5, 7
- Lipids: 5, 6
- Fatty Acid Degradation: 5, 7
- Propanoate metabolism: 5, 5
- TCA cycle: 5, 9
- Redox Metabolism: 5, 5
- Starch and sucrose metabolism: 5, 6
- Galactose metabolism: 5, 4
- Glyoxylate Metabolism: 5, 3
- Alginate biosynthesis: 4, 2
- Carbohydrates and related molecules: 4, 3
- Heavy Metal Tolerance: 4, 2
- Fatty acid synthesis: 4, 7
- Terpenoid backbone biosynthesis: 4, 3
- Xylan Metabolism: 4, 2
- Anaplerotic Reactions: 4, 4
- Alanine, aspartate and glutamate metabolism: 3, 1
- Pentose and glucuronate interconversions: 3, 3
- Riboflavin metabolism: 3, 4
- Phenylalanine, tyrosine and tryptophan biosynthesis: 3, 4
- Nicotinate and nicotinamide metabolism: 3, 2
- Transport of unknown mechanism: 3, 0
- Membrane bioenergetics: 3, 4
- Glyoxylate and dicarboxylate metabolism: 3, 5
- One carbon pool by folate: 3, 4
- Pyrimidine catabolism: 3, 3
- Pantothenate and CoA biosynthesis: 2, 2
- Ubiquinone and other terpenoid-quinone biosynthesis: 2, 2
- aminophosphonate metabolism: 2, 3
- Phosphonate and phosphinate metabolism: 2, 2
- Thiamine metabolism: 2, 2
- Coenzymes and prosthetic groups: 2, 2
- Purine metabolism (De novo): 2, 2
- Glycerolipid metabolism: 2, 4
- beta-Alanine metabolism: 2, 2
- Sulfur metabolism: 2, 2
- Aromatic Compound degradation: 2, 1
- ROS Detoxification: 2, 2
- Oxidoreduction of electron transfer metabolites: 2, 1
- Glucan Metabolism: 2, 2
- Glutathione metabolism: 2, 3
- Nitrite metabolism: 2, 2
- Stickland Reaction: 2, 2
- Channel-type facilitator: 2, 5
- Respiratory chain: 2, 7
- Cell Wall/Membrane/Envelope Metabolism: 2, 2
- Biomass and maintenance functions: 2, 2
- Gluconeogenesis: 2, 1
- Inorganic polyphosphates metabolism: 2, 1
- Vitamin B6 metabolism: 2, 2
- Aminosugar metabolism: 2, 9
- 1 2 Propanediol Catabolism: 1, 0
- Alternate Carbon: 1, 1
- Urea cycle and metabolism of amino groups: 1, 0
- PHB byosynthesis: 1, 1
- Amino acid metabolism: Valine, Leucine and Isoleucine biosynthesis: 1, 2
- Alternate Carbon, Butanediol Metabolism: 1, 2
- Vitamins & Cofactor Biosynthesis: 1, 0
- Amino acid metabolism: Cysteine and Methionine metabolism: 1, 1
- IMP Biosynthesis: 1, 2
- Ubiquinone Biosynthesis: 1, 1
- ARG transport: 1, 1
- Cell Envelope Biosynthesis, Cellulose Metabolism: 1, 1
- Alternate Carbon and Nitrogen source, Nucleotide Metabolism: 1, 0
- Other Amino Acid Metabolism: 1, 1
- Other function: 1, 1
- Alternate Carbon and Nitrogen source, Amines and Polyamines Metabolism: 1, 1
- Alternate Carbon and Nitrogen source, D Amino acids Metabolism: 1, 0
- Pyrimidine Biosynthesis: 1, 1
- Pyrimidine metabolism (De novo): 1, 0
- Alternate Carbon, Ascorbate and Aldarate Metabolism: 1, 1
- Methionine Salvage: 1, 0
- Energy Metabolism: 1, 2
- Cholesterol metabolism: 1, 3
- Lysine degradation: 1, 0
- Vitamin B12 and protoheme metabolism: 1, 1
- Putative Transporters: 1, 1
- Photorespiration/Glyoxylate Degredation: 1, 1
- Calvin cycle/Pentose phosphate pathway: 1, 1
- Hydrogen production: 1, 0
- Teichoic acid biosynthesis: 1, 1
- Sulfite metabolism: 1, 0
- Citrate cycle (TCA cycle): 1, 1
- Fatty acid elongation: 1, 5
- Laminarine Metabolism: 1, 2
- Membrane Metabolism: 1, 3
- Photosynthesis: 1, 1
- Cofactor and Prosthetic Group Biosynthesis, Terpenoid backbone biosynthesis: 1, 1
- Inositol phosphate metabolism: 1, 1
- Cofactor biosynthesis: Folate biosynthesis: 1, 2
- Other: 1, 0
- Porphyrin and chlorophyll metabolism: 1, 1
- Aromatic Compounds Degradation, Phenylacetyl CoA Catabolom: 1, 0
- CoA Biosynthesis: 1, 1
- Translation: 1, 2
- Pyridoxine Metabolism: 1, 1
- Raffinose Metabolism: 1, 1
- Alternate Carbon source: 1, 1
- Glycogen and sucrose metabolism: 1, 1
- FUM transport: 1, 1
- Thiamin Biosynthesis: 1, 1
- Tryptophan metabolism: 1, 2

Biomass reaction Biomass reaction: 0.000223 10-Formyltetrahydrofolate + 0.513689 L-Alanine + 0.000223 S-Adenosyl-L-methionine + 0.295792 L-Arginine + 0.241055 L-Asparagine + 0.241055 L-Aspartate + 54.1248 ATP + 0.005205 Calcium + 0.005205 Chloride + 0.000576 Coenzyme A + 0.0001 Co2+ + 0.133508 CTP + 0.000709 Copper + 0.09158 L-Cysteine + 0.026166 DATP + 0.027017 DCTP + 0.027017 DGTP + 0.026166 DTTP + 0.000223 Flavin adenine dinucleotide oxidized + 0.006715 Fe2+ + 0.007808 Iron (Fe3+) + 0.26316 L-Glutamine + 0.26316 L-Glutamate + 0.612638 Glycine + 0.215096 GTP + 48.6015 H2O + 0.094738 L-Histidine + 0.290529 L-Isoleucine + 0.195193 Potassium + 0.450531 L-Leucine + 0.343161 L-Lysine + 0.153686 L-Methionine + 0.008675 Magnesium + 0.000223 5,10-Methylenetetrahydrofolate + 0.000691 Manganese + 0.0001 Menaquinol 8 + 0.001831 Nicotinamide adenine dinucleotide + 0.000447 Nicotinamide adenine dinucleotide phosphate + 0.185265 L-Phenylalanine + 0.221055 L-Proline + 0.000223 Pyridoxal 5'-phosphate + 0.000223 Riboflavin C17H20N4O6 + 0.215792 L-Serine + 0.004338 Sulfate + 0.000223 5,6,7,8-Tetrahydrofolate + 0.000223 Thiamine diphosphate + 0.253687 L-Threonine + 0.056843 L-Tryptophan + 0.137896 L-Tyrosine + 0.1 Undecaprenyl-diphospho-N-acetylmuramoyl-(N-acetylglucosamine)-L-ala-D-glu-meso-2,6-diaminopimeloyl-D-ala-D-ala + 0.144104 UTP + 0.423162 L-Valine + 0.000341 Zinc => 53.95 ADP + 53.95 H+ + 53.9457 Phosphate + 0.773903 Diphosphate